Cardiolipin Biosynthesis CL(i-12:0/a-13:0/i-12:0/a-17:0) (SMP0049557, PW050465)

Organism: Homo sapiens
Category: Metabolite Pathway / Disease

Reactions:
1. NADH + Dihydroxyacetone phosphate + Hydrogen Ion => NAD + Glycerol 3-phosphate; enzyme: Glycerol-3-phosphate dehydrogenase [NAD(+)], cytoplasmic (GPD1)
2. Isododecanoyl-CoA + Glycerol 3-phosphate => Coenzyme A + LPA(i-12:0/0:0); enzyme: Glycerol-3-phosphate acyltransferase 1, mitochondrial (GPAM)
3. LPA(i-12:0/0:0) + Anteisotridecanoyl-CoA => Coenzyme A + PA(i-12:0/a-13:0); enzyme: 1-acyl-sn-glycerol-3-phosphate acyltransferase epsilon (AGPAT5)
4. Cytidine triphosphate + PA(i-12:0/a-13:0) => CDP-DG(i-12:0/a-13:0) + Pyrophosphate; enzyme: Phosphatidate cytidylyltransferase 2 (CDS2); EC 2.7.7.41
5. CDP-DG(i-12:0/a-13:0) + Glycerol 3-phosphate => Cytidine monophosphate + PGP(i-12:0/a-13:0); enzyme: CDP-diacylglycerol--glycerol-3-phosphate 3-phosphatidyltransferase, mitochondrial (PGS1); EC 2.7.8.5
6. Water + PGP(i-12:0/a-13:0) => PG(i-12:0/a-13:0) + Phosphate; enzyme: Phosphatidylglycerophosphatase and protein-tyrosine phosphatase 1 (PTPMT1)
7. CDP-DG(i-12:0/a-17:0) + PG(i-12:0/a-13:0) => Cytidine monophosphate + CL(i-12:0/a-13:0/i-12:0/a-17:0); enzyme: Cardiolipin synthase (CRLS1)

Linked pathways:
Glycolysis via Dihydroxyacetone phosphate

Proteins:
Phosphatidate cytidylyltransferase 2 (CDS2, O95674); Cardiolipin synthase (CRLS1, Q9UJA2); CDP-diacylglycerol--glycerol-3-phosphate 3-phosphatidyltransferase, mitochondrial (PGS1, Q32NB8); Glycerol-3-phosphate acyltransferase 1, mitochondrial (GPAM, Q9HCL2); Glycerol-3-phosphate dehydrogenase [NAD(+)], cytoplasmic (GPD1, P21695); Phosphatidylglycerophosphatase and protein-tyrosine phosphatase 1 (PTPMT1, Q8WUK0); 1-acyl-sn-glycerol-3-phosphate acyltransferase epsilon (AGPAT5, Q9NUQ2)

Metabolites:
Anteisotridecanoyl-CoA; CDP-DG(i-12:0/a-13:0); CDP-DG(i-12:0/a-17:0); CL(i-12:0/a-13:0/i-12:0/a-17:0); Coenzyme A; Cytidine monophosphate; Cytidine triphosphate; Dihydroxyacetone phosphate; Glycerol 3-phosphate; Hydrogen Ion; Isododecanoyl-CoA; LPA(i-12:0/0:0); NAD; NADH; PA(i-12:0/a-13:0); PG(i-12:0/a-13:0); PGP(i-12:0/a-13:0); Phosphate; Pyrophosphate; Water

Summary:
Cardiolipin (CL) is an important component of the inner mitochondrial membrane where it constitutes about 20% of the total lipid composition. It is essential for the optimal function of numerous enzymes that are involved in mitochondrial energy metabolism. (Wikipedia) Cardiolipin biosynthesis occurs mainly in the mitochondria, but there also exists an alternative synthesis route for CDP-diacylglycerol that takes place in the endoplasmic reticulum. This second route may supplement this pathway. All membrane-localized enzymes are coloured dark green in the image. First, dihydroxyacetone phosphate (or glycerone phosphate) from glycolysis is used by the cytosolic enzyme glycerol-3-phosphate dehydrogenase [NAD(+)] to synthesize sn-glycerol 3-phosphate. Second, the mitochondrial outer membrane enzyme glycerol-3-phosphate acyltransferase esterifies an acyl-group to the sn-1 position of sn-glycerol 3-phosphate to form 1-acyl-sn-glycerol 3-phosphate (lysophosphatidic acid or LPA). Third, the enzyme 1-acyl-sn-glycerol-3-phosphate acyltransferase converts LPA into phosphatidic acid (PA or 1,2-diacyl-sn-glycerol 3-phosphate) by esterifying an acyl-group to the sn-2 position of the glycerol backbone. PA is then transferred to the inner mitochondrial membrane to continue cardiolipin synthesis. Fourth, magnesium-dependent phosphatidate cytidylyltransferase catalyzes the conversion of PA into CDP-diacylglycerol. Fifth, CDP-diacylglycerol--glycerol-3-phosphate 3-phosphatidyltransferase synthesizes phosphatidylglycerophosphate (PGP). Sixth, phosphatidylglycerophosphatase and protein-tyrosine phosphatase dephosphorylates PGP to form phosphatidylglycerol (PG). Last, cardiolipin synthase catalyzes the synthesis of cardiolipin by transferring a phosphatidyl group from a second CDP-diacylglycerol to PG. It requires a divalent metal cation cofactor. Newly synthesized cardiolipins undergo remodeling, a process carried out by the enzyme tafazzin. A mutated tafazzin gene disrupts this post-synthetic remodeling and causes Barth syndrome (BTHS), an X-linked human disease (PMID: 16973164). BTHS patients seem to lack acyl specificity and consequently, many potential cardiolipin species can exist (PMID: 16226238).

References:
PMID 16678169, PMID 21173190, PMID 22409430, PMID 18238778, PMID 16460752, PMID 24549054, PMID 7772607, PMID 14702039, PMID 17974005